A KEGG organism pathway
Organism: Bradyrhizobium lupini (Prokaryotes > Bacteria > Alphaproteobacteria > Bradyrhizobium)
The steps and any description are KEGG's general ones. This genome's genes are matched to them by orthology.
Only part of this genome's gene assignments is listed here.

## Reaction sequence 1
Step 1: D-Fructose 6-phosphate => D-Glucosamine 6-phosphate. L-Glutamine + D-Fructose 6-phosphate <=> L-Glutamate + D-Glucosamine 6-phosphate (R00768, EC 2.6.1.16). Catalysed by glutamine---fructose-6-phosphate transaminase (isomerizing): glmS (AB3L03_11510), glmS (AB3L03_37130).
Step 2: D-Glucosamine 6-phosphate => alpha-D-Glucosamine 1-phosphate. alpha-D-Glucosamine 1-phosphate <=> D-Glucosamine 6-phosphate (R02060, EC 5.4.2.10). Catalysed by phosphoglucosamine mutase: glmM (AB3L03_23025).
Step 3: alpha-D-Glucosamine 1-phosphate => N-Acetyl-alpha-D-glucosamine 1-phosphate. Acetyl-CoA + alpha-D-Glucosamine 1-phosphate <=> CoA + N-Acetyl-alpha-D-glucosamine 1-phosphate (R05332, EC 2.3.1.157). Catalysed by bifunctional UDP-N-acetylglucosamine pyrophosphorylase / glucosamine-1-phosphate N-acetyltransferase: glmU (AB3L03_37120).
Step 4: N-Acetyl-alpha-D-glucosamine 1-phosphate => UDP-N-acetyl-alpha-D-glucosamine. UTP + N-Acetyl-alpha-D-glucosamine 1-phosphate <=> Diphosphate + UDP-N-acetyl-alpha-D-glucosamine (R00416, EC 2.7.7.23). Catalysed by bifunctional UDP-N-acetylglucosamine pyrophosphorylase / glucosamine-1-phosphate N-acetyltransferase: glmU.
Step 5: UDP-N-acetyl-alpha-D-glucosamine => UDP-N-acetyl-3-(1-carboxyvinyl)-D-glucosamine. Phosphoenolpyruvate + UDP-N-acetyl-alpha-D-glucosamine <=> UDP-N-acetyl-3-(1-carboxyvinyl)-D-glucosamine + Orthophosphate (R00660, EC 2.5.1.7). Catalysed by UDP-N-acetylglucosamine 1-carboxyvinyltransferase: murA (AB3L03_16680).
Step 6: UDP-N-acetyl-3-(1-carboxyvinyl)-D-glucosamine => UDP-N-acetylmuramate. UDP-N-acetylmuramate + NAD+ <=> UDP-N-acetyl-3-(1-carboxyvinyl)-D-glucosamine + NADH + H+ (R03191, EC 1.3.1.98). Catalysed by UDP-N-acetylmuramate dehydrogenase: murB (AB3L03_26280). Alternatively: UDP-N-acetylmuramate + NADP+ <=> UDP-N-acetyl-3-(1-carboxyvinyl)-D-glucosamine + NADPH + H+ (R03192, EC 1.3.1.98). Catalysed by UDP-N-acetylmuramate dehydrogenase: murB.

## Reaction sequence 2 (genes listed for only part of it)
Step 1: D-Glucose 1-phosphate => dTDP-glucose. Reaction R02328.
Step 2: dTDP-glucose => dTDP-4-oxo-6-deoxy-D-glucose. dTDP-glucose <=> dTDP-4-oxo-6-deoxy-D-glucose + H2O (R06513, EC 4.2.1.46). Catalysed by dTDP-glucose 4,6-dehydratase: rfbB (AB3L03_04560).
Step 3: dTDP-4-oxo-6-deoxy-D-glucose <=> dTDP-4-dehydro-beta-L-rhamnose (R06514, EC 5.1.3.13). Catalysed by dTDP-4-dehydrorhamnose 3,5-epimerase: rfbC (AB3L03_04565).
Step 4: dTDP-4-dehydro-beta-L-rhamnose => dTDP-L-rhamnose. dTDP-L-rhamnose + NADP+ <=> dTDP-4-dehydro-beta-L-rhamnose + NADPH + H+ (R02777, EC 1.1.1.133). Catalysed by dTDP-4-dehydrorhamnose reductase: rfbD (AB3L03_04555).

## Reaction sequence 3 (genes listed for only part of it)
Step 1: D-Fructose 6-phosphate <=> D-Mannose 6-phosphate. D-Mannose 6-phosphate <=> D-Fructose 6-phosphate (R00772, EC 5.3.1.8). Catalysed by mannose-1-phosphate guanylyltransferase / mannose-6-phosphate isomerase: AB3L03_09760.
Step 2: D-Mannose 6-phosphate => D-Mannose 1-phosphate. Reaction R01818.
Step 3: D-Mannose 1-phosphate => GDP-mannose. GTP + D-Mannose 1-phosphate <=> Diphosphate + GDP-mannose (R00885, EC 2.7.7.13). Catalysed by mannose-1-phosphate guanylyltransferase / mannose-6-phosphate isomerase: AB3L03_09760.

## Reaction sequence 4 (genes listed for only part of it)
Step 1: Sedoheptulose 7-phosphate => D-glycero-beta-D-manno-Heptose 7-phosphate. Reaction R05645.
Step 2: D-glycero-beta-D-manno-Heptose 7-phosphate => D-glycero-beta-D-manno-Heptose 1,7-bisphosphate. ATP + D-glycero-beta-D-manno-Heptose 7-phosphate <=> ADP + D-glycero-beta-D-manno-Heptose 1,7-bisphosphate (R05646, EC 2.7.1.167). Catalysed by D-beta-D-heptose 7-phosphate kinase / D-beta-D-heptose 1-phosphate adenosyltransferase: rfaE1 (AB3L03_30345).
Step 3: D-glycero-beta-D-manno-Heptose 1,7-bisphosphate => D-glycero-beta-D-manno-Heptose 1-phosphate. Reaction R05647.
Step 4: D-glycero-beta-D-manno-Heptose 1-phosphate => ADP-D-glycero-beta-D-manno-heptose. ATP + D-glycero-beta-D-manno-Heptose 1-phosphate <=> Diphosphate + ADP-D-glycero-beta-D-manno-heptose (R05644, EC 2.7.7.70). Catalysed by D-beta-D-heptose 7-phosphate kinase / D-beta-D-heptose 1-phosphate adenosyltransferase: rfaE1.
Step 5: ADP-D-glycero-beta-D-manno-heptose <=> ADP-L-glycero-beta-D-manno-heptose (R05176, EC 5.1.3.20). Catalysed by ADP-L-glycero-D-manno-heptose 6-epimerase: rfaD (AB3L03_30340).

## Reaction sequence 5 (genes listed for only part of it)
Step 1: D-Glucose 1-phosphate => CDP-glucose. CTP + D-Glucose 1-phosphate <=> Diphosphate + CDP-glucose (R00956, EC 2.7.7.33). Catalysed by glucose-1-phosphate cytidylyltransferase: rfbF (AB3L03_29995).
Step 2: CDP-glucose => CDP-4-dehydro-6-deoxy-D-glucose. CDP-glucose <=> CDP-4-dehydro-6-deoxy-D-glucose + H2O (R02426, EC 4.2.1.45). Catalysed by CDP-glucose 4,6-dehydratase: rfbG (AB3L03_30000).
Step 3: CDP-4-dehydro-6-deoxy-D-glucose => CDP-4-dehydro-3,6-dideoxy-D-glucose. Reaction R03391 or R03392.
Step 4: CDP-4-dehydro-3,6-dideoxy-D-glucose => CDP-abequose. Reaction R08711.

## Further reactions
* GDP-mannose => GDP-4-dehydro-6-deoxy-D-mannose. GDP-mannose <=> GDP-4-dehydro-6-deoxy-D-mannose + H2O (R00888, EC 4.2.1.47). Catalysed by GDPmannose 4,6-dehydratase: gmd (AB3L03_10110), gmd (AB3L03_11500).
* D-Arabinose 5-phosphate => 3-Deoxy-D-manno-octulosonate 8-phosphate. 3-Deoxy-D-manno-octulosonate 8-phosphate + Orthophosphate <=> Phosphoenolpyruvate + D-Arabinose 5-phosphate + H2O (R03254, EC 2.5.1.55). Catalysed by 2-dehydro-3-deoxyphosphooctonate aldolase (KDO 8-P synthase): kdsA (AB3L03_36450).
* N-Acetylmuramate => N-Acetylmuramic acid alpha-1-phosphate. N-Acetylmuramate + ATP <=> N-Acetylmuramic acid alpha-1-phosphate + ADP (R11024, EC 2.7.1.221). Catalysed by N-acetylmuramate 1-kinase: tsaE (AB3L03_17025).
* alpha-D-Glucose => alpha-D-Glucose 6-phosphate. ATP + alpha-D-Glucose <=> ADP + alpha-D-Glucose 6-phosphate (R01786, EC 2.7.1.2). Catalysed by glucokinase: glk (AB3L03_37385).
* UDP-glucuronate => UDP-D-xylose. UDP-glucuronate <=> UDP-D-xylose + CO2 (R01384, EC 4.1.1.35). Catalysed by UDP-glucuronate decarboxylase: AB3L03_29885.
* UDP-N-acetyl-alpha-D-glucosamine <=> UDP-N-acetyl-D-mannosamine (R00420, EC 5.1.3.14). Catalysed by UDP-N-acetylglucosamine 2-epimerase (non-hydrolysing): wecB (AB3L03_04510).
* D-Glucose 1-phosphate => ADP-glucose. ATP + D-Glucose 1-phosphate <=> Diphosphate + ADP-glucose (R00948, EC 2.7.7.27). Catalysed by glucose-1-phosphate adenylyltransferase: glgC (AB3L03_27035).
* N-Acetyl-D-glucosamine => N-Acetyl-alpha-D-glucosamine 1-phosphate. N-Acetyl-D-glucosamine + ATP <=> N-Acetyl-alpha-D-glucosamine 1-phosphate + ADP (R08968, EC 2.7.1.162, 2.7.1.-). Catalysed by N-acetylmuramate 1-kinase: tsaE.
* D-Fructose => D-Fructose 6-phosphate. ATP + D-Fructose <=> ADP + D-Fructose 6-phosphate (R00760, EC 2.7.1.4). Catalysed by fructokinase: AB3L03_05600.

Name of this pathway: Biosynthesis of nucleotide sugars - Bradyrhizobium lupini
KEGG pathway blup01250
Class: Pathway map

## Modules complete in this genome
* UDP-Glc biosynthesis, Glc => UDP-Glc (M00549)
* dTDP-L-Rha biosynthesis, Glc-1P => dTDP-L-Rha (M00793)
* UDP-GlcNAc biosynthesis, prokaryotes, Fru-6P => UDP-GlcNAc (M00909)
* UDP-MurNAc biosynthesis, Fru-6P => UDP-MurNAc (M00995)
* UDP-ManNAcA biosynthesis, UDP-GlcNAc => UDP-ManNAcA (M01014)
* GDP-Man biosynthesis, Fru-6P => GDP-Man (M01000)
